A KEGG organism pathway
Organism: Alcanivorax borkumensis (Prokaryotes > Bacteria > other Gammaproteobacteria > Alcanivorax) (part 2 of 2)
Projected from a reference pathway through KEGG orthologs, so not all of it need apply to this organism.

[Further reactions]
  Hydroxymethylbilane <=> Uroporphyrinogen III. Hydroxymethylbilane <=> Uroporphyrinogen III + H2O (R03165, EC 4.2.1.75). Catalysed by uroporphyrinogen-III synthase: hemD (ABO_2321).
  Uroporphyrinogen III <=> Precorrin 2. 2 S-Adenosyl-L-methionine + Uroporphyrinogen III <=> 2 S-Adenosyl-L-homocysteine + Precorrin 2 (R03194, EC 2.1.1.107). Catalysed by uroporphyrin-III C-methyltransferase / precorrin-2 dehydrogenase / sirohydrochlorin ferrochelatase: cysG (ABO_1295); uroporphyrin-III C-methyltransferase: hemX (ABO_2320).
  Precorrin 2 <=> Sirohydrochlorin. Precorrin 2 + NAD+ <=> Sirohydrochlorin + NADH + H+ (R03947, EC 1.3.1.76). Catalysed by uroporphyrin-III C-methyltransferase / precorrin-2 dehydrogenase / sirohydrochlorin ferrochelatase: cysG.
  Isocitrate <=> Glyoxylate. Isocitrate <=> Succinate + Glyoxylate (R00479, EC 4.1.3.1). Catalysed by isocitrate/methylisocitrate lyase: aceA.
  Isocitrate <=> 2-Oxoglutarate. Isocitrate + NAD+ <=> 2-Oxoglutarate + CO2 + NADH + H+ (R00709, EC 1.1.1.41). Catalysed by isocitrate dehydrogenase (NAD+): icd (ABO_0296).
  3-Phospho-D-glycerate <=> 3-Phosphonooxypyruvate. 3-Phospho-D-glycerate + NAD+ <=> 3-Phosphonooxypyruvate + NADH + H+ (R01513, EC 1.1.1.95). Catalysed by D-3-phosphoglycerate dehydrogenase / 2-oxoglutarate reductase: serA (ABO_0068).
  D-Fructose 6-phosphate <=> D-Fructose 1,6-bisphosphate. Diphosphate + D-Fructose 6-phosphate <=> Orthophosphate + D-Fructose 1,6-bisphosphate (R00764, EC 2.7.1.90). Catalysed by ATP-dependent phosphofructokinase / diphosphate-dependent phosphofructokinase: pfkA.
  D-Ribose 5-phosphate <=> 5-Phospho-alpha-D-ribose 1-diphosphate. ATP + D-Ribose 5-phosphate <=> AMP + 5-Phospho-alpha-D-ribose 1-diphosphate (R01049, EC 2.7.6.1). Catalysed by ribose-phosphate pyrophosphokinase: ABO_0518.
  N6-Hydroxy-L-lysine <=> N6-Acetyl-N6-hydroxy-L-lysine. Acetyl-CoA + N6-Hydroxy-L-lysine <=> CoA + N6-Acetyl-N6-hydroxy-L-lysine (R03168, EC 2.3.1.102). Catalysed by acetyl CoA:N6-hydroxylysine acetyl transferase: iucB (ABO_2090).
  Glutaconyl-1-CoA <=> Crotonoyl-CoA. Glutaconyl-1-CoA <=> Crotonoyl-CoA + CO2 (R03028, EC 1.3.8.6, 7.2.4.5). Catalysed by carboxybiotin decarboxylase: oadB (ABO_0845).
  D-Lysine <=> 6-Amino-2-oxohexanoate. D-Lysine + 2-Oxo acid <=> 6-Amino-2-oxohexanoate + D-Amino acid (R02851, EC 2.6.1.21). Catalysed by D-alanine transaminase: dat (ABO_1960).
  L-Serine <=> O-Acetyl-L-serine. L-Serine + Acetyl-CoA <=> O-Acetyl-L-serine + CoA (R00586, EC 2.3.1.30). Catalysed by serine O-acetyltransferase: cysE (ABO_0514).
  Hydrogen sulfide + O-Acetyl-L-serine <=> Acetate + L-Cysteine. O-Acetyl-L-serine + Hydrogen sulfide <=> L-Cysteine + Acetate (R00897, EC 2.5.1.47). Catalysed by cysteine synthase: cysK (ABO_1023).
  L-Serine <=> 5,10-Methylenetetrahydromethanopterin. L-Serine + 5,6,7,8-Tetrahydromethanopterin <=> 5,10-Methylenetetrahydromethanopterin + Glycine + H2O (R09099, EC 2.1.2.1). Catalysed by glycine hydroxymethyltransferase: glyA.
  2-Phospho-D-glycerate <=> 3-Phospho-D-glycerate (R01518, EC 5.4.2.11). Catalysed by 2,3-bisphosphoglycerate-dependent phosphoglycerate mutase: gpm (ABO_1769).
  alpha-D-Glucose 6-phosphate <=> beta-D-Fructose 6-phosphate (R02740, EC 5.3.1.9). Catalysed by glucose-6-phosphate isomerase: pgi.
  4-Hydroxybenzoate <=> Phenol. 4-Hydroxybenzoate <=> Phenol + CO2 (R01238, EC 4.1.1.61). Catalysed by flavin prenyltransferase: ABO_1972.
  4-Hydroxybenzoate <=> 4-Hydroxybenzoyl-CoA. 4-Hydroxybenzoyl-CoA + H2O <=> 4-Hydroxybenzoate + CoA (R01301, EC 3.1.2.23). Catalysed by 4-hydroxybenzoyl-CoA thioesterase: ABO_0754.
  S-(Hydroxymethyl)glutathione <=> S-Formylglutathione. S-(Hydroxymethyl)glutathione + NAD+ <=> S-Formylglutathione + NADH + H+ (R06983, EC 1.1.1.284). Catalysed by S-(hydroxymethyl)glutathione dehydrogenase / alcohol dehydrogenase: adhC (ABO_0117).
  S-Formylglutathione <=> Formate. S-Formylglutathione + H2O <=> Formate + Glutathione (R00527, EC 3.1.2.12). Catalysed by S-formylglutathione hydrolase: ABO_0116.
  L-Aspartate 4-semialdehyde <=> (2S,4S)-4-Hydroxy-2,3,4,5-tetrahydrodipicolinate. L-Aspartate 4-semialdehyde + Pyruvate <=> (2S,4S)-4-Hydroxy-2,3,4,5-tetrahydrodipicolinate + H2O (R10147, EC 4.3.3.7). Catalysed by 4-hydroxy-tetrahydrodipicolinate synthase: dapA (ABO_0776).
  Ectoine <=> 5-Hydroxyectoine. Ectoine + 2-Oxoglutarate + Oxygen <=> 5-Hydroxyectoine + Succinate + CO2 (R08050, EC 1.14.11.55). Catalysed by ectoine hydroxylase: ABO_0023.
  (2S,3S)-2-Acetamido-3-hydroxy-4-aminobutyrate <=> 4-Amino-L-allothreonine. (2S,3S)-2-Acetamido-3-hydroxy-4-aminobutyrate + H2O <=> 4-Amino-L-allothreonine + Acetate (R13639, EC 3.5.1.125). Catalysed by N2-acetyl-L-2,4-diaminobutanoate deacetylase: ABO_0179.
  3-Hydroxypimeloyl-CoA <=> 3-Oxopimeloyl-CoA. 3-Hydroxypimeloyl-CoA + NAD+ <=> 3-Oxopimeloyl-CoA + NADH + H+ (R05305, EC 1.1.1.35). Catalysed by 3-hydroxyacyl-CoA dehydrogenase / enoyl-CoA hydratase / 3-hydroxybutyryl-CoA epimerase: fadB; 3-hydroxyacyl-CoA dehydrogenase / enoyl-CoA hydratase / 3-hydroxybutyryl-CoA epimerase / enoyl-CoA isomerase: fadB2.
  3-Oxopimeloyl-CoA <=> Glutaryl-CoA. 3-Oxopimeloyl-CoA + CoA <=> Glutaryl-CoA + Acetyl-CoA (R05586, EC 2.3.1.16). Catalysed by acetyl-CoA acyltransferase: fadA1, fadA2, fadA3.
  Urea <=> HCO3- + Ammonia. Urea + 2 H2O <=> HCO3- + 2 Ammonia (R13420, EC 3.5.1.5). Catalysed by urease subunit alpha: ureC (ABO_2719); urease subunit beta: ureB (ABO_2720); urease subunit gamma: ureA (ABO_2721).
  Ammonia <=> L-Glutamine. ATP + L-Glutamate + Ammonia <=> ADP + Orthophosphate + L-Glutamine (R00253, EC 6.3.1.2). Catalysed by glutamine synthetase: glnA (ABO_2262).
  Acrylic acid <=> Acrylamide. Acrylic acid + Ammonia <=> Acrylamide + H2O (R05551, EC 3.5.1.4). Catalysed by amidase: amiC (ABO_0120), aimE (ABO_1980), ABO_2482.
  3'-Phosphoadenylyl sulfate <=> Adenylyl sulfate. 3'-Phosphoadenylyl sulfate + H2O <=> Adenylyl sulfate + Orthophosphate (R00508, EC 3.1.3.7). Catalysed by 3'(2'), 5'-bisphosphate nucleotidase: cysQ (ABO_0280).
  O-Succinyl-L-homoserine + Hydrogen sulfide <=> L-Homocysteine + Succinate (R01288, EC 2.5.1.-). Catalysed by O-succinylhomoserine sulfhydrylase: metZ (ABO_1454).
  Hydrogen sulfide <=> Polysulfide. n Hydrogen sulfide + n Quinone <=> Polysulfide + n Hydroquinone (R10152, EC 1.8.5.4). Catalysed by sulfide:quinone oxidoreductase: ABO_1942.
  Thiosulfate <=> Sulfite. Thiosulfate + Cyanide ion <=> Sulfite + Thiocyanate (R01931, EC 2.8.1.1). Catalysed by thiosulfate/3-mercaptopyruvate sulfurtransferase: glpE (ABO_2212); thiosulfate sulfurtransferase: ABO_1921.
  D-Glucose 1-phosphate <=> UDP-glucose. UTP + D-Glucose 1-phosphate <=> Diphosphate + UDP-glucose (R00289, EC 2.7.7.9). Catalysed by UTP--glucose-1-phosphate uridylyltransferase: galU (ABO_0934).
  UDP-glucose <=> UDP-glucuronate. UDP-glucose + H2O + 2 NAD+ <=> UDP-glucuronate + 2 NADH + 2 H+ (R00286, EC 1.1.1.22). Catalysed by UDPglucose 6-dehydrogenase: ugd1 (ABO_0932), ugd2 (ABO_0935).
  O-Phospho-L-serine <=> L-Serine. O-Phospho-L-serine + H2O <=> L-Serine + Orthophosphate (R00582, EC 3.1.3.3). Catalysed by phosphoserine phosphatase: serB (ABO_2442); phosphoserine / homoserine phosphotransferase: ABO_1436.
  Ethanol <=> Acetaldehyde. Ethanol + NADP+ <=> Acetaldehyde + NADPH + H+ (R00746, EC 1.1.1.2). Catalysed by alcohol dehydrogenase (NADP+): AKR1A1 (ABO_2414).
  Ethanol <=> Acetaldehyde. Ethanol + NAD+ <=> Acetaldehyde + NADH + H+ (R00754, EC 1.1.1.1). Catalysed by S-(hydroxymethyl)glutathione dehydrogenase / alcohol dehydrogenase: adhC.
  D-Fructose 1-phosphate <=> Glycerone phosphate. D-Fructose 1-phosphate <=> Glycerone phosphate + D-Glyceraldehyde (R02568, EC 4.1.2.13). Catalysed by fructose-bisphosphate aldolase, class II: fda.
  D-Glucose 1-phosphate <=> alpha-D-Glucose 6-phosphate (R00959, EC 5.4.2.2). Catalysed by phosphomannomutase / phosphoglucomutase: pgm (ABO_0211), algC (ABO_0937).
  Benzoyl phosphate <=> Benzoate. Benzoyl phosphate + H2O <=> Benzoate + Orthophosphate (R01421, EC 3.6.1.7). Catalysed by acylphosphatase: ABO_1542.
  Cholesterol <=> Cholest-4-en-3-one. Cholesterol + Oxygen <=> Cholest-4-en-3-one + Hydrogen peroxide (R01459, EC 1.1.3.6). Catalysed by cholesterol oxidase: ABO_1259.
  Pyridoxamine <=> Pyridoxal. Pyridoxamine + H2O + Oxygen <=> Pyridoxal + Ammonia + Hydrogen peroxide (R01710, EC 1.4.3.5). Catalysed by pyridoxamine 5'-phosphate oxidase: pdxH (ABO_0302).
  Pyridoxine <=> Pyridoxal. Pyridoxine + Oxygen <=> Pyridoxal + Hydrogen peroxide (R01711, EC 1.4.3.5). Catalysed by pyridoxamine 5'-phosphate oxidase: pdxH.
  L-Homoserine <=> O-Phospho-L-homoserine. ATP + L-Homoserine <=> ADP + O-Phospho-L-homoserine (R01771, EC 2.7.1.39). Catalysed by phosphoserine / homoserine phosphotransferase: ABO_1436; homoserine kinase type II: ABO_0042.
  O-Phospho-L-homoserine <=> L-Threonine. O-Phospho-L-homoserine + H2O <=> L-Threonine + Orthophosphate (R01466, EC 4.2.3.1). Catalysed by threonine synthase: thrC (ABO_0807).
  L-Homoserine <=> L-Aspartate 4-semialdehyde. L-Homoserine + NAD+ <=> L-Aspartate 4-semialdehyde + NADH + H+ (R01773, EC 1.1.1.3). Catalysed by homoserine dehydrogenase: hom (ABO_0806).
  L-Homoserine <=> L-Aspartate 4-semialdehyde. L-Homoserine + NADP+ <=> L-Aspartate 4-semialdehyde + NADPH + H+ (R01775, EC 1.1.1.3). Catalysed by homoserine dehydrogenase: hom.
  L-Homoserine <=> O-Succinyl-L-homoserine. Succinyl-CoA + L-Homoserine <=> CoA + O-Succinyl-L-homoserine (R01777, EC 2.3.1.46). Catalysed by homoserine O-acetyltransferase/O-succinyltransferase: metX (ABO_2576).
  6-Hydroxyhexanoic acid <=> Adipate semialdehyde. 6-Hydroxyhexanoic acid + NADP+ <=> Adipate semialdehyde + NADPH + H+ (R05231, EC 1.1.1.2). Catalysed by alcohol dehydrogenase (NADP+): AKR1A1.
  N-Succinyl-LL-2,6-diaminoheptanedioate <=> LL-2,6-Diaminoheptanedioate. N-Succinyl-LL-2,6-diaminoheptanedioate + H2O <=> Succinate + LL-2,6-Diaminoheptanedioate (R02734, EC 3.5.1.18). Catalysed by succinyl-diaminopimelate desuccinylase: dapE (ABO_1137).
  LL-2,6-Diaminoheptanedioate <=> meso-2,6-Diaminoheptanedioate (R02735, EC 5.1.1.7). Catalysed by diaminopimelate epimerase: dapF (ABO_2332).
  meso-2,6-Diaminoheptanedioate <=> L-Lysine. meso-2,6-Diaminoheptanedioate <=> L-Lysine + CO2 (R00451, EC 4.1.1.20). Catalysed by diaminopimelate decarboxylase: lysA (ABO_2328).
  Geranoyl-CoA <=> 3-(4-Methylpent-3-en-1-yl)pent-2-enedioyl-CoA. ATP + Geranoyl-CoA + HCO3- <=> ADP + Orthophosphate + 3-(4-Methylpent-3-en-1-yl)pent-2-enedioyl-CoA (R03494, EC 6.4.1.5). Catalysed by geranyl-CoA carboxylase alpha subunit: accA (ABO_0986); geranyl-CoA carboxylase beta subunit: accD (ABO_0989).
  3-(4-Methylpent-3-en-1-yl)pent-2-enedioyl-CoA <=> 3-Hydroxy-3-(4-methylpent-3-en-1-yl)glutaryl-CoA. 3-Hydroxy-3-(4-methylpent-3-en-1-yl)glutaryl-CoA <=> 3-(4-Methylpent-3-en-1-yl)pent-2-enedioyl-CoA + H2O (R03493, EC 4.2.1.57). Catalysed by isohexenylglutaconyl-CoA hydratase: ech2 (ABO_0987).
  3-Hydroxy-3-(4-methylpent-3-en-1-yl)glutaryl-CoA <=> 7-Methyl-3-oxo-6-octenoyl-CoA. 3-Hydroxy-3-(4-methylpent-3-en-1-yl)glutaryl-CoA <=> 7-Methyl-3-oxo-6-octenoyl-CoA + Acetate (R08090, EC 4.1.3.4). Catalysed by hydroxymethylglutaryl-CoA lyase: mvaB (ABO_2665).
  7-Methyl-3-oxo-6-octenoyl-CoA <=> 5-Methylhex-4-enoyl-CoA + Acetyl-CoA. 7-Methyl-3-oxo-6-octenoyl-CoA + CoA <=> 5-Methylhex-4-enoyl-CoA + Acetyl-CoA (R08091, EC 2.3.1.16). Catalysed by acetyl-CoA acyltransferase: fadA1, fadA2, fadA3.
  (2E)-5-Methylhexa-2,4-dienoyl-CoA <=> 3-Hydroxy-5-methylhex-4-enoyl-CoA. (2E)-5-Methylhexa-2,4-dienoyl-CoA + H2O <=> 3-Hydroxy-5-methylhex-4-enoyl-CoA (R08093, EC 4.2.1.17). Catalysed by 3-hydroxyacyl-CoA dehydrogenase / enoyl-CoA hydratase / 3-hydroxybutyryl-CoA epimerase: fadB; 3-hydroxyacyl-CoA dehydrogenase / enoyl-CoA hydratase / 3-hydroxybutyryl-CoA epimerase / enoyl-CoA isomerase: fadB2.
  3-Hydroxy-5-methylhex-4-enoyl-CoA <=> 5-Methyl-3-oxo-4-hexenoyl-CoA. 3-Hydroxy-5-methylhex-4-enoyl-CoA + NAD+ <=> 5-Methyl-3-oxo-4-hexenoyl-CoA + NADH + H+ (R08094, EC 1.1.1.35). Catalysed by 3-hydroxyacyl-CoA dehydrogenase / enoyl-CoA hydratase / 3-hydroxybutyryl-CoA epimerase: fadB; 3-hydroxyacyl-CoA dehydrogenase / enoyl-CoA hydratase / 3-hydroxybutyryl-CoA epimerase / enoyl-CoA isomerase: fadB2.
  5-Methyl-3-oxo-4-hexenoyl-CoA <=> 3-Methylcrotonyl-CoA. 5-Methyl-3-oxo-4-hexenoyl-CoA + CoA <=> 3-Methylcrotonyl-CoA + Acetyl-CoA (R08095, EC 2.3.1.16). Catalysed by acetyl-CoA acyltransferase: fadA1, fadA2, fadA3.
  O-Phospho-L-serine <=> 3-Phosphonooxypyruvate. O-Phospho-L-serine + 2-Oxoglutarate <=> 3-Phosphonooxypyruvate + L-Glutamate (R04173, EC 2.6.1.52). Catalysed by phosphoserine aminotransferase: serC (ABO_1750).
  2,3,4,5-Tetrahydrodipicolinate <=> (2S,4S)-4-Hydroxy-2,3,4,5-tetrahydrodipicolinate. 2,3,4,5-Tetrahydrodipicolinate + NAD+ + H2O <=> (2S,4S)-4-Hydroxy-2,3,4,5-tetrahydrodipicolinate + NADH + H+ (R04198, EC 1.17.1.8). Catalysed by 4-hydroxy-tetrahydrodipicolinate reductase: dapB (ABO_0316).
  2,3,4,5-Tetrahydrodipicolinate <=> (2S,4S)-4-Hydroxy-2,3,4,5-tetrahydrodipicolinate. 2,3,4,5-Tetrahydrodipicolinate + NADP+ + H2O <=> (2S,4S)-4-Hydroxy-2,3,4,5-tetrahydrodipicolinate + NADPH + H+ (R04199, EC 1.17.1.8). Catalysed by 4-hydroxy-tetrahydrodipicolinate reductase: dapB.
  Protoanemonin <=> cis-Acetylacrylate. Protoanemonin + H2O <=> cis-Acetylacrylate (R05510, EC 3.1.1.45). Catalysed by carboxymethylenebutenolidase: ABO_1618.
  2,3,4,5-Tetrahydrodipicolinate <=> N-Succinyl-2-L-amino-6-oxoheptanedioate. Succinyl-CoA + 2,3,4,5-Tetrahydrodipicolinate + H2O <=> CoA + N-Succinyl-2-L-amino-6-oxoheptanedioate (R04365, EC 2.3.1.117). Catalysed by 2,3,4,5-tetrahydropyridine-2,6-dicarboxylate N-succinyltransferase: dapD (ABO_1138).
  N-Succinyl-LL-2,6-diaminoheptanedioate <=> N-Succinyl-2-L-amino-6-oxoheptanedioate. N-Succinyl-LL-2,6-diaminoheptanedioate + 2-Oxoglutarate <=> N-Succinyl-2-L-amino-6-oxoheptanedioate + L-Glutamate (R04475, EC 2.6.1.17). Catalysed by acetylornithine/N-succinyldiaminopimelate aminotransferase: argD (ABO_0719); N-succinyldiaminopimelate aminotransferase: ABO_1140.
  cis-4-Carboxymethylenebut-2-en-4-olide <=> 2-Maleylacetate. cis-4-Carboxymethylenebut-2-en-4-olide + H2O <=> 2-Maleylacetate (R03893, EC 3.1.1.45). Catalysed by carboxymethylenebutenolidase: ABO_1618.
  1,2-Dichloroethane <=> 2-Chloroethanol. 1,2-Dichloroethane + H2O <=> 2-Chloroethanol + Hydrochloric acid (R05284, EC 3.8.1.5). Catalysed by haloalkane dehalogenase: dhmA (ABO_2415).
  Chloroacetaldehyde <=> Chloroacetic acid. Chloroacetaldehyde + NAD+ + H2O <=> Chloroacetic acid + NADH + H+ (R05286, EC 1.2.1.3). Catalysed by aldehyde dehydrogenase (NAD+): aldh1, alkH.
  Chloroacetic acid <=> Glycolate. Chloroacetic acid + H2O <=> Glycolate + Hydrochloric acid (R05287, EC 3.8.1.2). Catalysed by 2-haloacid dehalogenase: dhlB (ABO_1537).
  trans-1,3-Dichloropropene <=> trans-3-Chloro-2-propene-1-ol. trans-1,3-Dichloropropene + H2O <=> trans-3-Chloro-2-propene-1-ol + Hydrochloric acid (R05367, EC 3.8.1.5). Catalysed by haloalkane dehalogenase: dhmA.
  trans-3-Chloro-2-propene-1-ol <=> trans-3-Chloroallyl aldehyde. trans-3-Chloro-2-propene-1-ol + NAD+ <=> trans-3-Chloroallyl aldehyde + NADH + H+ (R05233, EC 1.1.1.1). Catalysed by S-(hydroxymethyl)glutathione dehydrogenase / alcohol dehydrogenase: adhC.
  trans-3-Chloroallyl aldehyde <=> trans-3-Chloroacrylic acid. trans-3-Chloroallyl aldehyde + H2O <=> trans-3-Chloroacrylic acid + 2 H+ (R05237, EC 1.2.1.3). Catalysed by aldehyde dehydrogenase (NAD+): aldh1, alkH.
  cis-1,3-Dichloropropene <=> cis-3-Chloro-2-propene-1-ol. cis-1,3-Dichloropropene + H2O <=> cis-3-Chloro-2-propene-1-ol + Hydrochloric acid (R05368, EC 3.8.1.5). Catalysed by haloalkane dehalogenase: dhmA.
  cis-3-Chloro-2-propene-1-ol <=> cis-3-Chloroallyl aldehyde. cis-3-Chloro-2-propene-1-ol + NAD+ <=> cis-3-Chloroallyl aldehyde + NADH + H+ (R05234, EC 1.1.1.1). Catalysed by S-(hydroxymethyl)glutathione dehydrogenase / alcohol dehydrogenase: adhC.
  cis-3-Chloroallyl aldehyde <=> cis-3-Chloroacrylic acid. cis-3-Chloroallyl aldehyde + H2O <=> cis-3-Chloroacrylic acid + 2 H+ (R05238, EC 1.2.1.3). Catalysed by aldehyde dehydrogenase (NAD+): aldh1, alkH.
  1,3,4,6-Tetrachloro-1,4-cyclohexadiene <=> 2,4,5-Trichloro-2,5-cyclohexadiene-1-ol. 1,3,4,6-Tetrachloro-1,4-cyclohexadiene + H2O <=> 2,4,5-Trichloro-2,5-cyclohexadiene-1-ol + Hydrochloric acid (R05369, EC 3.8.1.5). Catalysed by haloalkane dehalogenase: dhmA.
  2,4,5-Trichloro-2,5-cyclohexadiene-1-ol <=> 2,5-Dichloro-2,5-cyclohexadiene-1,4-diol. 2,4,5-Trichloro-2,5-cyclohexadiene-1-ol + H2O <=> 2,5-Dichloro-2,5-cyclohexadiene-1,4-diol + Hydrochloric acid (R05370, EC 3.8.1.5). Catalysed by haloalkane dehalogenase: dhmA.
  Benzoylacetyl-CoA <=> Benzoyl-CoA. Benzoylacetyl-CoA + CoA <=> Benzoyl-CoA + Acetyl-CoA (R05506, EC 2.3.1.16). Catalysed by acetyl-CoA acyltransferase: fadA1, fadA2, fadA3.
  Phenylpropanoate <=> cis-3-(Carboxy-ethyl)-3,5-cyclo-hexadiene-1,2-diol. Phenylpropanoate + Oxygen + NADH + H+ <=> cis-3-(Carboxy-ethyl)-3,5-cyclo-hexadiene-1,2-diol + NAD+ (R06782, EC 1.14.12.19). Catalysed by 3-phenylpropionate/trans-cinnamate dioxygenase ferredoxin reductase component: ABO_0203.
  cis-2-Chloro-4-carboxymethylenebut-2-en-1,4-olide <=> 2-Chloromaleylacetate. cis-2-Chloro-4-carboxymethylenebut-2-en-1,4-olide + H2O <=> 2-Chloromaleylacetate (R05511, EC 3.1.1.45). Catalysed by carboxymethylenebutenolidase: ABO_1618.
  trans-4-Carboxymethylenebut-2-en-4-olide <=> 2-Maleylacetate. trans-4-Carboxymethylenebut-2-en-4-olide + H2O <=> 2-Maleylacetate (R06838, EC 3.1.1.45). Catalysed by carboxymethylenebutenolidase: ABO_1618.
  Urea-1-carboxylate <=> CO2. Urea-1-carboxylate + H2O <=> 2 CO2 + 2 Ammonia (R00005, EC 3.5.1.54). Catalysed by allophanate hydrolase: ABO_2506.
  2,5-Dichloro-carboxymethylenebut-2-en-4-olide <=> 2,5-Dichloro-4-oxohex-2-enedioate. 2,5-Dichloro-carboxymethylenebut-2-en-4-olide + H2O <=> 2,5-Dichloro-4-oxohex-2-enedioate (R06835, EC 3.1.1.45). Catalysed by carboxymethylenebutenolidase: ABO_1618.
  1-Hydroxymethylnaphthalene <=> 1-Naphthaldehyde. 1-Hydroxymethylnaphthalene + NAD+ <=> 1-Naphthaldehyde + NADH + H+ (R06917, EC 1.1.1.1). Catalysed by S-(hydroxymethyl)glutathione dehydrogenase / alcohol dehydrogenase: adhC.
  (2-Naphthyl)methanol <=> 2-Naphthaldehyde. (2-Naphthyl)methanol + NAD+ <=> 2-Naphthaldehyde + NADH + H+ (R06927, EC 1.1.1.1). Catalysed by S-(hydroxymethyl)glutathione dehydrogenase / alcohol dehydrogenase: adhC.
  2-Phenylacetamide <=> Phenylacetic acid. 2-Phenylacetamide + H2O <=> Phenylacetic acid + Ammonia (R02540, EC 3.5.1.4). Catalysed by amidase: amiC, aimE, ABO_2482.
  beta-1,2,3,4,5,6-Hexachlorocyclohexane <=> beta-2,3,4,5,6-Pentachlorocyclohexanol. beta-1,2,3,4,5,6-Hexachlorocyclohexane + H2O <=> beta-2,3,4,5,6-Pentachlorocyclohexanol + Hydrochloric acid (R07669, EC 3.8.1.5). Catalysed by haloalkane dehalogenase: dhmA.
  beta-2,3,4,5,6-Pentachlorocyclohexanol <=> beta-2,3,5,6-Tetrachloro-1,4-cyclohexanediol. beta-2,3,4,5,6-Pentachlorocyclohexanol + H2O <=> beta-2,3,5,6-Tetrachloro-1,4-cyclohexanediol + Hydrochloric acid (R07670, EC 3.8.1.5). Catalysed by haloalkane dehalogenase: dhmA.
  Thiobenzamide <=> Thiobenzamide S-oxide. Thiobenzamide + Oxygen + NADPH + H+ <=> Thiobenzamide S-oxide + NADP+ + H2O (R07836, EC 1.14.13.-). Catalysed by monooxygenase: ABO_0282.
  Thiobenzamide S-oxide <=> Thiobenzamide S,S-dioxide. Thiobenzamide S-oxide + NADPH + H+ + Oxygen <=> Thiobenzamide S,S-dioxide + NADP+ + H2O (R07837, EC 1.14.13.-). Catalysed by monooxygenase: ABO_0282.
  Benzamide <=> Benzoate. Benzamide + H2O <=> Benzoate + Ammonia (R05590, EC 3.5.1.4). Catalysed by amidase: amiC, aimE, ABO_2482.
  Links (R)-(+)-Citronellal and Citronellate. (R)-(+)-Citronellal + NAD+ + H2O <=> Citronellate + NADH + H+ (R08087, EC 1.2.1.-). Catalysed by citronellol/citronellal dehydrogenase: ABO_0990.
  Citronellate <=> Citronellyl-CoA. Citronellate + CoA + ATP <=> Citronellyl-CoA + AMP + Diphosphate (R08088, EC 6.2.1.-). Catalysed by citronellyl-CoA synthetase: ABO_0985.
  Citronellyl-CoA <=> Geranoyl-CoA. Citronellyl-CoA + Acceptor <=> Geranoyl-CoA + Reduced acceptor (R08089, EC 1.3.99.-). Catalysed by citronellyl-CoA dehydrogenase: ABO_0988.
  Links (S)-(-)-Citronellal and Citronellate. (S)-(-)-Citronellal + NAD+ + H2O <=> Citronellate + NADH + H+ (R08096, EC 1.2.1.-). Catalysed by citronellol/citronellal dehydrogenase: ABO_0990.
  5-Fluoromuconolactone <=> 2-Maleylacetate. 5-Fluoromuconolactone + H2O <=> 2-Maleylacetate + Hydrofluoric acid (R08120, EC 3.1.1.45). Catalysed by carboxymethylenebutenolidase: ABO_1618.
  4-Fluoromuconolactone <=> 2-Maleylacetate. 4-Fluoromuconolactone + H2O <=> 2-Maleylacetate + Hydrofluoric acid (R08121, EC 3.1.1.45). Catalysed by carboxymethylenebutenolidase: ABO_1618.
  2,3,5-Trichlorodienelactone <=> 2,3,5-Trichloromaleylacetate. 2,3,5-Trichlorodienelactone + H2O <=> 2,3,5-Trichloromaleylacetate (R09136, EC 3.1.1.45). Catalysed by carboxymethylenebutenolidase: ABO_1618.
  3-Chloro-2-methyldienelactone <=> 3-Chloro-2-methylmaleylacetate. 3-Chloro-2-methyldienelactone + H2O <=> 3-Chloro-2-methylmaleylacetate (R09220, EC 3.1.1.45). Catalysed by carboxymethylenebutenolidase: ABO_1618.
  2-Chloro-5-methyl-cis-dienelactone <=> 2-Chloro-5-methylmaleylacetate. 2-Chloro-5-methyl-cis-dienelactone + H2O <=> 2-Chloro-5-methylmaleylacetate (R09222, EC 3.1.1.45). Catalysed by carboxymethylenebutenolidase: ABO_1618.
  Links beta-Citronellol and (R)-(+)-Citronellal. beta-Citronellol + NAD+ <=> (R)-(+)-Citronellal + NADH + H+ (R10125, EC 1.1.1.-). Catalysed by citronellol/citronellal dehydrogenase: ABO_0990.
  Links (-)-Citronellol and (S)-(-)-Citronellal. (-)-Citronellol + NAD+ <=> (S)-(-)-Citronellal + NADH + H+ (R10126, EC 1.1.1.-). Catalysed by citronellol/citronellal dehydrogenase: ABO_0990.
  3,24-Dioxocholest-4-en-26-oyl-CoA <=> 3-Oxochol-4-en-24-oyl-CoA. 3,24-Dioxocholest-4-en-26-oyl-CoA + CoA <=> 3-Oxochol-4-en-24-oyl-CoA + Propanoyl-CoA (R13467, EC 2.3.1.16). Catalysed by acetyl-CoA acyltransferase: fadA1, fadA2, fadA3.
  3,22-Dioxochol-4-en-24-oyl-CoA <=> 3-Oxopregnene-20-carboxyl-CoA. 3,22-Dioxochol-4-en-24-oyl-CoA + CoA <=> 3-Oxopregnene-20-carboxyl-CoA + Acetyl-CoA (R13471, EC 2.3.1.16). Catalysed by acetyl-CoA acyltransferase: fadA1, fadA2, fadA3.
  3-[(3aS,4S,5R,7aS)-5-Hydroxy-7a-methyl-1-oxooctahydro-1H-inden-4-yl]-3-oxopropanoyl-CoA <=> (3aS,4S,5R,7aS)-5-Hydroxy-7a-methyl-1-oxooctahydro-1H-indene-4-carboxyl-CoA + Acetyl-CoA. 3-[(3aS,4S,5R,7aS)-5-Hydroxy-7a-methyl-1-oxooctahydro-1H-inden-4-yl]-3-oxopropanoyl-CoA + CoA <=> (3aS,4S,5R,7aS)-5-Hydroxy-7a-methyl-1-oxooctahydro-1H-indene-4-carboxyl-CoA + Acetyl-CoA (R13479, EC 2.3.1.16). Catalysed by acetyl-CoA acyltransferase: fadA1, fadA2, fadA3.
  9-Carboxy-6-methyl-3,7-dioxononanoyl-CoA <=> 7-Carboxy-4-methyl-5-oxoheptanoyl-CoA. 9-Carboxy-6-methyl-3,7-dioxononanoyl-CoA + CoA <=> 7-Carboxy-4-methyl-5-oxoheptanoyl-CoA + Acetyl-CoA (R13483, EC 2.3.1.16). Catalysed by acetyl-CoA acyltransferase: fadA1, fadA2, fadA3.
  Guanidine <=> Carboxyguanidine. ATP + Guanidine + HCO3- <=> ADP + Orthophosphate + Carboxyguanidine (R13626, EC 6.3.4.26). Catalysed by urea/guanidine carboxylase: uahA (ABO_1892).
  Carboxyguanidine <=> Urea-1-carboxylate. Carboxyguanidine + H2O <=> Urea-1-carboxylate + Ammonia (R13628, EC 3.5.1.140). Catalysed by carboxyguanidine deiminase: ABO_1890; carboxyguanidine deiminase: ABO_1891.

[Other genes on the map]
  ABO_1529: CAIB/BAIF family protein [K01796; EC 5.1.99.4]
  fdx (ABO_0200): ferredoxin, 2Fe-2S [K04755]

The pathway described above: Microbial metabolism in diverse environments - Alcanivorax borkumensis
KEGG pathway abo01120

[Modules complete in this genome]
  Ectoine biosynthesis, aspartate => ectoine (M00033)
  Pentose phosphate pathway, non-oxidative phase, fructose-6P => ribose-5P (M00007)
  Assimilatory sulfate reduction, sulfate => H2S (M00176)
  Dissimilatory nitrate reduction, nitrate => ammonia (M00530)
  CAM (Crassulacean acid metabolism), dark (M00168)
  Methylcitrate cycle (M00982)

[Related pathways]
  Glycolysis / Gluconeogenesis; Citrate cycle (TCA cycle); Pentose phosphate pathway; Fructose and mannose metabolism; Ascorbate and aldarate metabolism; Purine metabolism; Glycine, serine and threonine metabolism; Lysine biosynthesis; Lysine degradation; Tyrosine metabolism; Phenylalanine metabolism; Chlorocyclohexane and chlorobenzene degradation; Benzoate degradation; Fluorobenzoate degradation; Inositol phosphate metabolism; Pyruvate metabolism; Toluene degradation; Chloroalkane and chloroalkene degradation; Naphthalene degradation; Aminobenzoate degradation; Glyoxylate and dicarboxylate metabolism; Styrene degradation; Methane metabolism; Carbon fixation by Calvin cycle; Other carbon fixation pathways; Vitamin B6 metabolism; Nicotinate and nicotinamide metabolism; Atrazine degradation; Limonene degradation; Pinene, camphor and geraniol degradation; Nitrogen metabolism; Sulfur metabolism; Caprolactam degradation
